Vitamin B2 metabolism in Bifidobacterium breve 12L
Subsystem of AGORA2 Bifidobacterium breve 12L, a genome-scale metabolic model of Bifidobacterium breve 12L, version 2.01. It holds 5 reactions and 4 genes.

reaction | equation | compartment | EC | gene rule | PMID
Ferroxidase | 4 Fe2+ + 4 H+ + O2 => 4 Fe3+ + 2 H2O | cytosol | 1.16.3.1 | B12L_RS00140 | -
GTP diphosphokinase | ATP + GTP => AMP + Guanosine 3-diphosphate 5-triphosphate + H+ | cytosol | 2.7.6.5 | B12L_RS05540 | -
5-Nucleotidase (dTMP) | H2O + NMN => phosphate + N-Ribosylnicotinamide | cytosol | 3.1.3.35, 3.1.3.5, 3.1.3.89 | B12L_RS06500 | -
Riboflavin Kinase | ATP + Riboflavin => ADP + FMN + H+ | cytosol | 2.7.1.26 | B12L_RS07720 and B12L_RS07720 | -
FMN Adenylyltransferase | ATP + FMN + H+ => FAD + Diphosphate | cytosol | 2.7.7.2 | B12L_RS07720 and B12L_RS07720 | -

Genes: B12L_RS00140, B12L_RS07720, B12L_RS05540, B12L_RS06500